MetaCyc:glycolysis IV in Arabidopsis thaliana
Subsystem of Model Exported from COBRA Toolbox (emilpaulitz/PCM), a genome-scale metabolic model of Arabidopsis thaliana. It holds 8 reactions and 16 genes.

1. 2-phospho-D-glycerate hydro-lyase (phosphoenolpyruvate-forming) (R00658), EC 4.2.1.11
   2-Phosphoglycerate ⇌ H2O, water + Phosphoenolpyruvate  (chloroplast)
   Genes: lcl_AYRZ02000003.1_prot_PHT88221.1_3100
   Rhea 10164, 10165; KEGG R00658; MetaNetX MNXR97932

2. D-glyceraldehyde 3-phosphate:NADP+ oxidoreductase (R01058), EC 1.2.1.9, 1.2.1.90
   H2O, water + NADP+ + Glyceraldehyde 3-phosphate → NADPH + 2 H+, proton + 3-Phosphoglycerate  (chloroplast)
   Rhea 14669, 14670; KEGG R01058; MetaNetX MNXR147145
   Note: Imported from aragem model, gpr from Uniprot

3. ATP:D-fructose-6-phosphate 1-phosphotransferase (R00756), EC 2.7.1.11
   Adenosine 5-triphosphate + H+, proton + D-Fructose 6-phosphate → Adenosine 5-diphosphate + Fructose 1,6-bisphosphate  (chloroplast)
   Genes: T459_13747
   Rhea 16109, 16110; KEGG R00756; MetaNetX MNXR145952

4. ATP:3-phospho-D-glycerate 1-phosphotransferase (R01512), EC 2.7.2.3
   Adenosine 5-triphosphate + 3-Phosphoglycerate ⇌ Adenosine 5-diphosphate + 3-Phospho-D-glyceroyl phosphate  (chloroplast)
   Genes: lcl_AYRZ02000007.1_prot_PHT77520.1_2445 or lcl_AYRZ02000007.1_prot_PHT77521.1_2446
   Rhea 14801, 14802; KEGG R01512; MetaNetX MNXR191159

5. Pyr kinase (PyrK_h), EC 2.7.1.40
   Adenosine 5-diphosphate + Phosphoenolpyruvate + H+, proton → Adenosine 5-triphosphate + Pyruvate  (chloroplast)
   Genes: (lcl_AYRZ02000001.1_prot_PHT92935.1_817 and lcl_AYRZ02000003.1_prot_PHT85781.1_660) or (lcl_AYRZ02000003.1_prot_PHT85781.1_660 and lcl_AYRZ02000003.1_prot_PHT87419.1_2298)
   Rhea 18157, 18158; KEGG R00200; MetaNetX MNXR103371

6. D-fructose-1,6-bisphosphate D-glyceraldehyde-3-phosphate-lyase (glycerone-phosphate-forming) (R01068), EC 4.1.2.13
   Fructose 1,6-bisphosphate ⇌ 4 H+, proton + Dihydroxyacetone phosphate + Glyceraldehyde 3-phosphate  (chloroplast)
   Genes: T459_01409 or T459_04259 or T459_06243 or T459_26752 or lcl_AYRZ02000001.1_prot_PHT93527.1_1409 or lcl_AYRZ02000002.1_prot_PHT89146.1_193 or lcl_AYRZ02000002.1_prot_PHT91130.1_2177 or lcl_AYRZ02000011.1_prot_PHT67265.1_86
   Rhea 14729, 14730; KEGG R01068; MetaNetX MNXR153519

7. D-glyceraldehyde-3-phosphate aldose-ketose-isomerase (R01015), EC 5.3.1.1
   Glyceraldehyde 3-phosphate ⇌ Dihydroxyacetone phosphate  (chloroplast)
   Rhea 18585, 18586; KEGG R01015; MetaNetX MNXR146574

8. D-phosphoglycerate 2,3-phosphomutase (R01518), EC 5.4.2.11, 5.4.2.12
   2-Phosphoglycerate ⇌ 3-Phosphoglycerate  (chloroplast)
   Genes: lcl_AYRZ02000004.1_prot_PHT84180.1_1567
   Rhea 15901, 15902; KEGG R01518; MetaNetX MNXR102547